MAGs_co_1157 (ParkinsonLab/ChickenGIT_modeling): ARGSYN-SUCC-PWY
Organism: an organism or community that the file does not name
5 reactions and 5 genes.

1. hydrogen-carbonate:L-glutamine amido-ligase (ADP-forming, carbamate-phosphorylating) (rxn00414_c0), EC 6.3.5.5, 2.7.2.9
   H2O + 2 ATP + L-Glutamine + H2CO3 -> Phosphate + 2 H+ + 2 ADP + Carbamoylphosphate + L-Glutamate  (cytosol)
   Genes: MAGs_co_1157_fna2_63375_60217 and MAGs_co_1157_fna2_64429_63440

2. N2-succinyl-L-ornithine:2-oxoglutarate 5-aminotransferase (rxn02944_c0), EC 2.6.1.81
   2-Oxoglutarate + N2-Succinyl-L-ornithine <-> L-Glutamate + N-Succinyl-L-glutamate 5-semialdehyde  (cytosol)
   Genes: MAGs_co_1157_fna9_49714_48587

3. L-Citrulline:L-aspartate ligase (AMP-forming) (rxn01434_c0), EC 6.3.4.5
   ATP + L-Aspartate + Citrulline -> PPi + 2 H+ + AMP + L-Argininosuccinate  (cytosol)
   Genes: MAGs_co_1157_fna13_25836_24667

4. 2-(Nomega-L-arginino)succinate arginine-lyase (fumarate-forming) (rxn00802_c0), EC 4.3.2.1
   L-Argininosuccinate <-> L-Arginine + Fumarate  (cytosol)
   Genes: MAGs_co_1157_fna1_8311_9618

5. rxn07456 (rxn07456_c0), EC 6.3.5.5, 2.7.2.9
   2 ATP + NH3 + H2CO3 -> Phosphate + 2 H+ + 2 ADP + Carbamoylphosphate  (cytosol)
   Genes: MAGs_co_1157_fna2_63375_60217 and MAGs_co_1157_fna2_64429_63440